Flavonoid, isoflavonoid, and polyphenol metabolism in Escherichia coli KTE188
Subsystem of AGORA2 Escherichia coli KTE188, a genome-scale metabolic model of Escherichia coli KTE188, version 2.01. It holds 24 reactions and 21 genes.

1. S-Adenosyl-L-methionine:zymosterol C-methyltransferase (AMZMT)
   S-Adenosyl-L-methionine + zymosterol <-> S-Adenosyl-L-homocysteine + Fecosterol + proton  (cytosol)
   Genes: A13M_RS08010 or WP_000816232.1

2. S-Adenosyl-L-methionine: Cycloartenol Methyltransferase (CARTNLMT)
   S-Adenosyl-L-methionine + Cycloartenol <-> 24-Methylenecycloartanol + S-Adenosyl-L-homocysteine + proton  (cytosol)
   Genes: WP_000816232.1 or A13M_RS08010

3. S-Adenosyl-L-methionine:cytochrome-c-L-lysine N6-methyltransferase (CCLYSMT)
   Protein N6,N6-dimethyl-L-lysine + S-Adenosyl-L-methionine <-> Protein N6,N6,N6-trimethyl-L-lysine + S-Adenosyl-L-homocysteine  (cytosol)
   Genes: A13M_RS10885

4. S-Adenosyl-L-methionine:calmodulin-L-lysine N6-methyltransferase (CLYSMT)
   S-Adenosyl-L-methionine + Calmodulin L-lysine <-> S-Adenosyl-L-homocysteine + Calmodulin N6-methyl-L-lysine + proton  (cytosol)
   Genes: A13M_RS10885

5. S-adenosyl-L-methionine:16-methoxy-2,3-dihydro-3-hydroxytabersonine N-methyltransferase (MDHHTMT)
   16-Methoxy-2,3-dihydro-3-hydroxytabersonine + S-Adenosyl-L-methionine <-> S-Adenosyl-L-homocysteine + Deacetoxyvindoline + proton  (cytosol)
   Genes: WP_000805462.1 or A13M_RS21830

6. S-Adenosyl-L-methionine:5,7,4-trihydroxyflavone 4-O-methyltransferase (SMTHFMT)
   S-Adenosyl-L-methionine + Apigenin <-> Acacetin + S-Adenosyl-L-homocysteine + proton  (cytosol)
   Genes: A13M_RS14720 or WP_000098896.1

7. hydroxycinnamoyl-CoA:anthocyanidin 3,5-diglucoside 5-O-glucoside-6-O-hydroxycinnamoyltransferase (HCCOAHCLT)
   Caffeoyl-CoA + Pelargonidin 3,5-di-beta-D-glucoside <-> Coenzyme A + proton + Pelargonidin 3-glucoside 5-caffeoylglucoside  (cytosol)
   Genes: A13M_RS02345

8. hydroxycinnamoyl-CoA:anthocyanidin 3,5-diglucoside 5-O-glucoside-6-O-hydroxycinnamoyltransferase (HCCOAHCMLT)
   Caffeoyl-CoA + Delphinidin 3,5-diglucoside <-> Coenzyme A + Delphinidin 3-glucoside 5-caffoyl-glucoside + proton  (cytosol)
   Genes: A13M_RS02345

9. hydroxycinnamoyl-CoA:anthocyanidin 3,5-diglucoside 5-O-glucoside-6-O-hydroxycinnamoyltransferase (HCCOAHCT)
   4-coumaroyl-CoA(4-) + Pelargonidin 3,5-di-beta-D-glucoside <-> Pelargonidin 3-O-beta-D-glucoside 5-O-(6-coumaroyl-beta-D-glucoside) + Coenzyme A  (cytosol)
   Genes: A13M_RS02345

10. hydroxycinnamoyl-CoA:anthocyanidin 3,5-diglucoside 5-O-glucoside-6-O-hydroxycinnamoyltransferase (HCLCOAHCT)
   4-coumaroyl-CoA(4-) + Delphinidin 3,5-diglucoside <-> Delphinidin 3-O-beta-D-glucoside 5-O-(6-coumaroyl-beta-D-glucoside) + Coenzyme A  (cytosol)
   Genes: A13M_RS02345

11. hydroxycinnamoyl-CoA:anthocyanidin 3,5-diglucoside 5-O-glucoside-6-O-hydroxycinnamoyltransferase (HCMLCOAHCLT)
   Caffeoyl-CoA + Cyanin <-> Cyanidin 3-glucoside 5-caffeoylglucoside + Coenzyme A + proton  (cytosol)
   Genes: A13M_RS02345

12. hydroxycinnamoyl-CoA:anthocyanidin 3,5-diglucoside 5-O-glucoside-6-O-hydroxycinnamoyltransferase (HCMLCOAHCT)
   4-coumaroyl-CoA(4-) + Cyanin <-> Cyanidin 3-O-beta-D-glucoside 5-O-(6-coumaroyl-beta-D-glucoside) + Coenzyme A  (cytosol)
   Genes: A13M_RS02345

13. Kievitone-hydrate hydro-lyase (KVTNHHL)
   Kievitone hydrate <-> Water + Kievitone  (cytosol)
   Genes: A13M_RS13270

14. 4-Methylumbelliferyl-acetate acylhydrolase (MBFRLAAH)
   4-Methylumbelliferyl acetate + Water <-> Acetate + proton + Hymecromone  (cytosol)
   Genes: A13M_RS19835 or WP_000801819.1

15. Malonyl-CoA:anthranilate N-malonyltransferase (MCOAMT)
   anthranilate + Malonyl-CoA <-> Coenzyme A + N-Malonylanthranilate  (cytosol)
   Genes: WP_001186653.1 or A13M_RS21680

16. (R)-mandelate:NAD+ 2-oxidoreductase (MNDLTOR)
   Nicotinamide adenine dinucleotide + (R)-Mandelate <-> Benzoylformate + proton + Nicotinamide adenine dinucleotide - reduced  (cytosol)
   Genes: A13M_RS04475 or WP_001289179.1 or WP_000799949.1

17. quercetin:oxygen 2,3-oxidoreductase (decyclizing) (QRCTNOR)
   O2 + Quercetin <-> 2-Protocatechoylphloroglucinolcarboxylate + carbon monoxide  (cytosol)
   Genes: WP_000639816.1

18. (R)-(+)-Citronellal:NAD+ Oxidoreductase (RCTRNLOR)
   Water + Nicotinamide adenine dinucleotide + (R)-(+)-Citronellal <-> Citronellate + 2 proton + Nicotinamide adenine dinucleotide - reduced  (cytosol)
   Genes: WP_000799949.1 or WP_001289179.1 or A13M_RS04475

19. (S)-(-)-Citronellal:NAD+ Oxidoreductase (SCTRNLOR)
   Water + Nicotinamide adenine dinucleotide + (S)-3,7-Dimethyloct-6-enal <-> Citronellate + 2 proton + Nicotinamide adenine dinucleotide - reduced  (cytosol)
   Genes: A13M_RS04475 or WP_001289179.1 or WP_000799949.1

20. UDPglucose:trans-cinnamate beta-D-glucosyltransferase (TCNMTGT)
   trans-Cinnamate + UDPglucose <-> trans-Cinnamoyl beta-D-glucoside + UDP  (cytosol)
   Genes: WP_001064033.1

21. thiomorpholine-3-carboxylate:NADP+ 5,6-oxidoreductase (TMCOR)
   Nicotinamide adenine dinucleotide phosphate + Thiomorpholine 3-carboxylate <-> 3,4-Dehydrothiomorpholine-3-carboxylate + proton + Nicotinamide adenine dinucleotide phosphate - reduced  (cytosol)
   Genes: A13M_RS17875

22. thiomorpholine-3-carboxylate:NAD+ 5,6-oxidoreductase (TMRPNCOR)
   Nicotinamide adenine dinucleotide + Thiomorpholine 3-carboxylate <-> 3,4-Dehydrothiomorpholine-3-carboxylate + proton + Nicotinamide adenine dinucleotide - reduced  (cytosol)
   Genes: A13M_RS17875

23. violaxanthin-neoxanthin isomerase (epoxide-opening) (VXNTHNNI)
   Violaxanthin <-> Neoxanthin  (cytosol)
   Genes: A13M_RS18755 or A13M_RS22545

24. violaxanthin-neoxanthin isomerase (epoxide-opening) (VXTHNNXI)
   9-cis-Neoxanthin <-> 9-cis-Violaxanthin  (cytosol)
   Genes: A13M_RS22545 or A13M_RS18755

Genes: A13M_RS08010, WP_000816232.1, A13M_RS10885, A13M_RS02345, A13M_RS13270, A13M_RS19835, WP_000801819.1, WP_001186653.1, A13M_RS21680, WP_000805462.1, A13M_RS21830, A13M_RS04475, WP_001289179.1, WP_000799949.1, WP_000639816.1, A13M_RS14720, WP_000098896.1, WP_001064033.1, A13M_RS17875, A13M_RS18755, A13M_RS22545